MegaModel for ASV00257;seqs=100570;samples=517 from 1 members (ModelSEED/MicrobiomeNotebooks): Drug metabolism
Organism: an organism or community that the file does not name
7 reactions and 3 genes.
The model file names no subsystems; reactions are grouped by the subsystem or pathway that their identifiers have in BiGG, VMH, KEGG or MetaCyc, so a group may be only a fragment of its pathway.

- R788 (Fostamatinib) + O2 → R406 + CO2 + H+ + phosphate in the cytosol. Alkaline Phosphatase (Fostamatinib), encoded by 445970.5.1093.peg.
- Chloramphenicol + H+ + NADPH ⇌ Nitrosochloramphenicol + H2O + NADP+ in the cytosol. Chloramphenicol Microbiota nitroreduction, encoded by 445970.5.53.peg.
- Clonazepam + 3 H+ + 3 NADPH ⇌ 7-Aminoclonazepam + 2 H2O + 3 NADP+ in the cytosol. Clonazepam Microbiota nitroreduction, encoded by 445970.5.53.peg.
- glycocholate + H2O → Cholate + Glycine + H+ in the periplasm. Glycocholate hydrolysis by bile salt hydrolase (EC 3.5.1.24), periplasmatic, no gene assigned.
- Nitrazepam, Benzalin, Neozepam + 3 H+ + 3 NADPH ⇌ 7-Amino Nitrozepam + 2 H2O + 3 NADP+ in the cytosol. Nitrazepam Microbiota nitroreduction, encoded by 445970.5.53.peg.
- 2 Brivudine + O2 + 2 phosphate → 2 (E)-5-(2-Bromovinyl)Uracil + 2 alpha-D-Ribose 1-phosphate in the cytosol. Pyrimidine-Nucleoside Phosphorylase (Brivudine), encoded by 445970.5.422_17.peg.
- Sorivudine + phosphate → (E)-5-(2-Bromovinyl)Uracil + alpha-D-Ribose 1-phosphate in the cytosol. Pyrimidine-Nucleoside Phosphorylase (Sorivudine), encoded by 445970.5.422_17.peg.

Genes: 445970.5.1093.peg, 445970.5.53.peg, 445970.5.422_17.peg